One carbon pool by folate in an organism or community that the file does not name
Subsystem of AedesFastafaa_SEED_model (natJimenez/eukaryo_methods), a genome-scale metabolic model of an organism or community that the file does not name. It holds 14 reactions.
The model file names no subsystems; reactions are grouped by the subsystem or pathway that their identifiers have in BiGG, VMH, KEGG or MetaCyc, so a group may be only a fragment of its pathway.

1. 5,6,7,8-Tetrahydrofolate:NADP+ oxidoreductase, EC 1.5.1.3
   NADP + Tetrahydrofolate <=> NADPH + H+ + Dihydrofolate  (cytosol_0)
   Genes: unknown gene

2. 5,6,7,8-Tetrahydrofolate:NADP+ oxidoreductase, EC 1.5.1.3
   NADP + Tetrahydrofolate <=> NADPH + H+ + Dihydrofolate  (mitochondria_0)
   Genes: unknown gene

3. Formate:tetrahydrofolate ligase (ADP-forming), EC 6.3.4.3
   ATP + Formate + Tetrahydrofolate <=> ADP + Phosphate + 10-Formyltetrahydrofolate  (cytosol_0)
   Genes: unknown gene

4. 5,10-Methenyltetrahydrofolate 5-hydrolase(decyclizing), EC 3.5.4.9
   H2O + 5-10-Methenyltetrahydrofolate <=> H+ + 10-Formyltetrahydrofolate  (cytosol_0)
   Genes: unknown gene

5. 5,10-methylenetetrahydrofolate:NADP+ oxidoreductase, EC 1.5.1.5
   NADP + 5-10-Methylenetetrahydrofolate <=> NADPH + 5-10-Methenyltetrahydrofolate  (stroma_0)
   Genes: unknown gene

6. 5,10-Methenyltetrahydrofolate 5-hydrolase(decyclizing), EC 3.5.4.9
   H2O + 5-10-Methenyltetrahydrofolate <=> H+ + 10-Formyltetrahydrofolate  (stroma_0)
   Genes: unknown gene

7. S Aminomethyldihydrolipoylprotein 6S tetrahydrofolate aminomethyltransferase ammonia forming d0, EC 2.1.2.10
   H2O + 5-10-Methenyltetrahydrofolate <=> H+ + 5-Formyltetrahydrofolate  (stroma_0)
   Genes: unknown gene

8. 5,10-methylenetetrahydrofolate:NADP+ oxidoreductase, EC 1.5.1.5
   NADP + 5-10-Methylenetetrahydrofolate <=> NADPH + 5-10-Methenyltetrahydrofolate  (mitochondria_0)
   Genes: unknown gene

9. 5,10-Methenyltetrahydrofolate 5-hydrolase(decyclizing), EC 3.5.4.9
   H2O + 5-10-Methenyltetrahydrofolate <=> H+ + 10-Formyltetrahydrofolate  (mitochondria_0)
   Genes: unknown gene

10. S Aminomethyldihydrolipoylprotein 6S tetrahydrofolate aminomethyltransferase ammonia forming m0, EC 2.1.2.10
   H2O + 5-10-Methenyltetrahydrofolate <=> H+ + 5-Formyltetrahydrofolate  (mitochondria_0)
   Genes: unknown gene

11. 5-Formyltetrahydrofolate cyclo-ligase (ADP-forming), EC 6.3.3.2
   ATP + 5-Formyltetrahydrofolate => ADP + Phosphate + 5-10-Methenyltetrahydrofolate  (mitochondria_0)
   Genes: unknown gene

12. 5-methyltetrahydrofolate:NAD+ oxidoreductase, EC 1.5.1.20
   NAD + 5-Methyltetrahydrofolate <=> NADH + H+ + 5-10-Methylenetetrahydrofolate  (cytosol_0)
   Genes: unknown gene

13. 5,10-methylenetetrahydrofolate:NADP+ oxidoreductase, EC 1.5.1.5
   NADP + 5-10-Methylenetetrahydrofolate <=> NADPH + 5-10-Methenyltetrahydrofolate  (cytosol_0)
   Genes: unknown gene

14. S Aminomethyldihydrolipoylprotein 6S tetrahydrofolate aminomethyltransferase ammonia forming, EC 2.1.2.10
   H2O + 5-10-Methenyltetrahydrofolate <=> H+ + 5-Formyltetrahydrofolate  (cytosol_0)
   Genes: unknown gene